Transport, Outer Membrane in an organism or community that the file does not name
Subsystem of CS_bin_19_pep (JianfengLiu1/Biohydrogen_GEMs_iMeta), a genome-scale metabolic model of an organism or community that the file does not name. It holds 9 reactions and 1 gene.
The model file names no subsystems; reactions are grouped by the subsystem or pathway that their identifiers have in BiGG, VMH, KEGG or MetaCyc, so a group may be only a fragment of its pathway.

- Carbon monoxide [extracellular space] <-> Carbon monoxide [periplasm]. Co transport via diffusion (extracellular to periplasm), spontaneous (no gene). MetaNetX MNXR96863.
- Novobiocin [extracellular space] <-> Novobiocin [periplasm]. Novobiocin transport via diffusion (extracellular to periplasm), spontaneous (no gene). Rhea 35175, 35176; MetaNetX MNXR102008.
- H+ [periplasm] + Novobiocin [periplasm] -> H+ [cytosol] + Novobiocin [extracellular space]. Novobiocin transport via TolC system, encoded by CS_bin_19_GM001471. MetaNetX MNXR102009.
Boundary reactions, extracellular space, both ways: Adenosine; 5-Methylcytosine; Uridine.
Boundary reactions, periplasm, both ways: 3 hydroxy cis myristol 7 en; (R)-3-Hydroxybutanoate; 3 hydroxyoctanoic acid.